Cardiolipin Biosynthesis CL(15:0/15:1(9Z)/16:1(11Z)/24:1(9Z)) (SMP0010808, PW011666)

Organism: Saccharomyces cerevisiae
Category: Metabolic

Summary
The biosynthesis of cardiolipin (CL) begins in the endoplasmic reticulum. Glycerone phosphate interacts with an NADPH resulting in the release of NADP and glycerol 3-phosphate. Glycerol 3-phosphate reacts with glycerol-3-phosphate O-acyltransferase resulting in the release of 1-acyl-sn-glycerol 3-phosphate (lysophosphatidic acid or LysoPA). The resulting compound reacts with an acyl-CoA via lysophosphatidate acyltransferase, resulting in the release of a phosphatidic acid (PA or 1,2-diacyl-sn-glycerol 3-phosphate). Phosphatidic acid is transported to the mitochondrial outer membrane. Once in, it gets transported into the mitochondrial inner membrane. The phosphatidic acid reacts with cytidine triphosphate through a phosphatidate cytidyltransferase resulting in the release of a CDP-diacylglycerol (CDP-DG). The resulting compound reacts with a glycerol 3-phosphate through a CDP-diacylglycerol-glycerol-3-phosphate 3-phosphatidyltransferase resulting in the release of cytidine monophosphate and phosphatidylglycerophosphate (PGP). PGP reacts with phosphatidylglycerophosphatase GEP4 resulting in the release of phosphatidylglycerol (PG). PG reacts with a CDP-DG through a cardiolipin synthase resulting in the release of CL and cytidine monophosphate. Cardiolipin remodelling begins with the removal of an acyl chain to form 1-monolysocardiolipin (1-MLCL) via the lipase Cld1p. This is followed by the enzyme Taz1p transferring an acyl chain from a phospholipid (e.g. phosphatidylcholine) to reform cardiolipin.

Proteins
Glycerol-3-phosphate O-acyltransferase 2 (GPT2, P36148); Glycerol-3-phosphate O-acyltransferase 1 (SCT1, P32784); acyl-CoA:lyso-phospholipid acyltransferase (ALE1, Q08548); Probable 1-acyl-sn-glycerol-3-phosphate acyltransferase (SLC1, P33333); Lipase 4 (TGL4, P36165); Lysophosphatidic acid:oleoyl-CoA acyltransferase 1 (LOA1, Q06508); Lipase 5 (TGL5, Q12043); CDP-diacylglycerol--glycerol-3-phosphate 3-phosphatidyltransferase (PGS1, P25578); Phosphatidate cytidylyltransferase, mitochondrial (TAM41, P53230); Phosphatidylglycerophosphatase GEP4, mitochondrial (GEP4, P38812); Protein UPS1, mitochondrial (UPS1, Q05776); Mitochondrial distribution and morphology protein 34 (MDM34, P53083); Phosphatidate cytidylyltransferase (CDS1, P38221); Mitochondrial distribution and morphology protein 35 (MDM35, O60200); Maintenance of mitochondrial morphology protein 1 (MMM1, P41800); Mitochondrial distribution and morphology protein 10 (MDM10, P18409); Mitochondrial distribution and morphology protein 12 (MDM12, Q92328); Cardiolipin synthase (CMP-forming) (CRD1, Q07560); lipase Cldp1 (CENPK1137D_3078, N1P9W4); transacylase Taz1p (CENPK1137D_1833, N1NWI7)

Metabolites
(2E)-Hexadecenoyl-CoA; 1-MLCL(0:0/16:0/16:0/16:0); 1-palmitoylglycerol 3-phosphate; 2-MLCL(16:0/16:0/16:0/0:0); CDP-DG(15:0/15:1(9Z)); CDP-DG(16:1(11Z)/24:1(9Z)); CL(15:0/15:1(9Z)/16:1(11Z)/24:1(9Z)); Coenzyme A; Cytidine monophosphate; Cytidine triphosphate; Glycerol 3-phosphate; Glycerone phosphate; Hydrogen Ion; NADP; NADPH; PA(15:0/15:1(9Z)); PG(15:0/15:1(9Z)); PGP(15:0/15:1(9Z)); Palmityl-CoA; Phosphate; Pyrophosphate; Water

Reactions
1. Hydrogen Ion + Glycerone phosphate + NADPH => NADP + Glycerol 3-phosphate
2. (2E)-Hexadecenoyl-CoA + Glycerol 3-phosphate => Coenzyme A + 1-palmitoylglycerol 3-phosphate; enzyme: Glycerol-3-phosphate O-acyltransferase (GPT2, SCT1)
3. Palmityl-CoA + 1-palmitoylglycerol 3-phosphate => Coenzyme A + PA(15:0/15:1(9Z)); enzyme: oleoyl-CoA: lysophosphatidate acyltransferase (LOA1, ALE1, TGL4, SLC1, TGL5)
4. Transport: PA(15:0/15:1(9Z)) [Mitochondrial Outer Membrane] => PA(15:0/15:1(9Z)) [Inner Membrane]; transporter: Ups1/Mdm35p heterodimer (UPS1, MDM35)
5. Transport: PA(15:0/15:1(9Z)) [Endoplasmic Reticulum] => PA(15:0/15:1(9Z)) [Mitochondrial Outer Membrane]; transporter: ERMES COMPLEX (MMM1, MDM12, MDM10, MDM34)
6. PA(15:0/15:1(9Z)) + Cytidine triphosphate + Hydrogen Ion => CDP-DG(15:0/15:1(9Z)) + Pyrophosphate; enzyme: Phosphatidate cytidylyltransferase (CDS1, TAM41); EC 2.7.7.41
7. CDP-DG(15:0/15:1(9Z)) + Glycerol 3-phosphate => PGP(15:0/15:1(9Z)) + Cytidine monophosphate + Hydrogen Ion; enzyme: CDP-diacylglycerol--glycerol-3-phosphate 3-phosphatidyltransferase (PGS1); EC 2.7.8.5
8. PGP(15:0/15:1(9Z)) + Water => PG(15:0/15:1(9Z)) + Phosphate; enzyme: Phosphatidylglycerophosphatase GEP4, mitochondrial (GEP4); EC 3.1.3.27
9. PG(15:0/15:1(9Z)) + CDP-DG(16:1(11Z)/24:1(9Z)) => Cytidine monophosphate + CL(15:0/15:1(9Z)/16:1(11Z)/24:1(9Z)) + Hydrogen Ion; enzyme: Cardiolipin synthase (CMP-forming) (CRD1); EC 2.7.8.41
10. CL(15:0/15:1(9Z)/16:1(11Z)/24:1(9Z)) => CL(15:0/15:1(9Z)/16:1(11Z)/24:1(9Z)) (the change is not specified)
11. CL(15:0/15:1(9Z)/16:1(11Z)/24:1(9Z)) => 1-MLCL(0:0/16:0/16:0/16:0); enzyme: lipase Cldp1 (CENPK1137D_3078)
12. 1-MLCL(0:0/16:0/16:0/16:0) => 2-MLCL(16:0/16:0/16:0/0:0)
13. 2-MLCL(16:0/16:0/16:0/0:0) => 2-MLCL(16:0/16:0/16:0/0:0) (the change is not specified)
14. 2-MLCL(16:0/16:0/16:0/0:0) => CL(15:0/15:1(9Z)/16:1(11Z)/24:1(9Z)); enzyme: transacylase Taz1p (CENPK1137D_1833)